One subsystem of his_ana (SBRG/MetPath), a genome-scale metabolic model of Escherichia coli str. K-12 substr. MG1655: 10 reactions and 39 genes.

reaction | equation | compartment | EC | gene rule | PMID
Acetate kinase | Acetate + ATP <=> Acetyl phosphate + ADP | cytosol | 2.7.2.1, 2.7.2.15 | tdcD [b3115] or ackA [b2296] or purT [b1849] | -
Phosphotransacetylase | Acetyl-CoA + Phosphate <=> Acetyl phosphate + CoA | cytosol | 2.3.1.8 | pta [b2297] or eutD [b2458] | -
Acetyl-CoA synthetase | Acetate + ATP + CoA => Acetyl-CoA + AMP + Diphosphate | cytosol | 6.2.1.1 | acs [b4069] | -
Acetaldehyde dehydrogenase (acetylating) | Acetaldehyde + CoA + NAD+ <=> Acetyl-CoA + H+ + NADH | cytosol | 1.2.1.10 | mhpF [b0351] or adhE [b1241] | -
Pyruvate synthase | CoA + 2 Flavodoxin semi oxidized + Pyruvate <=> Acetyl-CoA + CO2 + 2 Flavodoxin reduced + H+ | cytosol | - | (fldA [b0684] and ydbK [b1378]) or (fldB [b2895] and ydbK [b1378]) | -
Alcohol dehydrogenase (ethanol) | Ethanol + NAD+ <=> Acetaldehyde + H+ + NADH | cytosol | 1.1.1.1, 1.1.1.71 | adhP [b1478] or adhE [b1241] or frmA [b0356] | -
D-lactate dehydrogenase | D-Lactate + NAD+ <=> H+ + NADH + Pyruvate | cytosol | 1.1.1.28 | dld [b2133] or ldhA [b1380] | -
Pyruvate formate lyase | CoA + Pyruvate => Acetyl-CoA + Formate | cytosol | 2.3.1.54 | (pflA [b0902] and pflB [b0903]) or (pflA [b0902] and tdcE [b3114]) or (pflD [b3951] and pflC [b3952]) or ((pflA [b0902] and pflB [b0903]) and grcA [b2579]) | -
Formate-hydrogen lyase | Formate + H+ => CO2 + H2 | cytosol | - | (fdhF [b4079] and (hyfA [b2481] and hyfB [b2482] and hyfC [b2483] and hyfD [b2484] and hyfE [b2485] and hyfF [b2486] and hyfG [b2487] and hyfH [b2488] and hyfI [b2489] and hyfJ [b2490])) or (fdhF [b4079] and (hycG [b2719] and hycF [b2720] and hycE [b2721] and hycD [b2722] and hycC [b2723] and hycB [b2724])) | - Closed in the default model.
Oxaloacetate decarboxylase | H+ + Oxaloacetate => CO2 + Pyruvate | cytosol | 1.1.1.38, 1.1.1.40, 4.1.1.3 | eda [b1850] | -

Genes: mhpF, adhE, tdcD, ackA, purT, acs, adhP, frmA, fdhF, hyfA, hyfB, hyfC, hyfD, hyfE, hyfF, hyfG, hyfH, hyfI, hyfJ, hycG, hycF, hycE, hycD, hycC, hycB, dld, ldhA, eda, pflA, pflB, tdcE, pflD, pflC, grcA, fldA, ydbK, fldB, pta, eutD

Subsystem: Pyruvate Metabolism